One subsystem of Genome-scale model of Yarrowia lipolytica W29 (yhong075-sketch/iyali26_gem), a genome-scale metabolic model of Yarrowia lipolytica: 34 reactions and 6 genes.

- CoA + ATP + decanoate → decanoyl-CoA + AMP + diphosphate in the peroxisome. fatty-acid--CoA ligase (decanoate) (EC 6.2.1.3, 6.2.1.2), encoded by YALI1_E19172g [YALI1E19172g]. Rhea 33627, 33628; MetaNetX MNXR190996.
- CoA + ATP + laurate → lauroyl-CoA + AMP + diphosphate in the peroxisome. fatty-acid--CoA ligase (dodecanoate), encoded by YALI1_E19172g [YALI1E19172g].
- CoA + ATP + palmitate → palmitoyl-CoA + AMP + diphosphate in the peroxisome. fatty-acid--CoA ligase (hexadecanoate) (EC 6.2.1.3), encoded by YALI1_E19172g [YALI1E19172g]. Rhea 30751, 30752; KEGG R01280; MetaNetX MNXR191008.
- CoA + ATP + octanoate → octanoyl-CoA + AMP + diphosphate in the peroxisome. fatty-acid--CoA ligase (octanoate) (EC 6.2.1.3, 6.2.1.2, 6.2.1.1), encoded by YALI1_E19172g [YALI1E19172g]. Rhea 33631, 33632; MetaNetX MNXR191037.
- CoA + ATP + myristate → myristoyl-CoA + AMP + diphosphate in the peroxisome. fatty-acid--CoA ligase (tetradecanoate) (EC 6.2.1.3, 6.2.1.-), encoded by YALI1_E19172g [YALI1E19172g]. Rhea 33619, 33620; MetaNetX MNXR191004.
- lauroyl-CoA + malonyl-CoA → CoA + CO2 + 3-oxotetradecanoyl-CoA in the endosomal membrane. elongase I (3-oxotetradecanoyl-CoA) (EC 2.3.1.199, 2.3.1.-), encoded by YALI1_B26350g [YALI1B26350g]. Rhea 60140, 60141; MetaNetX MNXR122920.
- H+_p+1 + 3-oxotetradecanoyl-CoA + NADPH → NADP(+)_C21H28N7O17P3 + (S)-3-hydroxytetradecanoyl-CoA in the endosomal membrane. B-ketoacyl-CoA reductase ((S)-3-hydroxytetradecanoyl-CoA) (EC 1.1.1.330), encoded by COBRAProtein882 [YALI1A06453g].
- (S)-3-hydroxytetradecanoyl-CoA ⇌ H2O + trans-tetradec-2-enoyl-CoA + 4 H+_p+1 in the endosomal membrane. B-hydroxyacyl-CoA dehydratase (trans-tetradec-2-enoyl-CoA) (EC 4.2.1.74, 4.2.1.134), encoded by YALI1_F15781g [YALI1F15781g]. MetaNetX MNXR163119.
- 5 H+_p+1 + NADPH + trans-tetradec-2-enoyl-CoA → myristoyl-CoA + NADP(+)_C21H28N7O17P3 in the endosomal membrane. trans-2-enoyl-CoA reductase (n-C14:0CoA) (EC 1.3.1.93), encoded by YALI1_A05116g [YALI1A05116g].
- malonyl-CoA + myristoyl-CoA → 4 H+_p+1 + CoA + CO2 + 3-oxopalmitoyl-CoA in the endosomal membrane. elongase I (3-oxopalmitoyl-CoA) (EC 2.3.1.199, 2.3.1.-), encoded by YALI1_B26350g [YALI1B26350g].
- 5 H+_p+1 + 3-oxopalmitoyl-CoA + NADPH → NADP(+)_C21H28N7O17P3 + (S)-3-hydroxypalmitoyl-CoA in the endosomal membrane. B-ketoacyl-CoA reductase ((S)-3-hydroxypalmitoyl-CoA) (EC 1.1.1.330), encoded by COBRAProtein882 [YALI1A06453g].
- (S)-3-hydroxypalmitoyl-CoA ⇌ H2O + trans-hexadec-2-enoyl-CoA in the endosomal membrane. B-hydroxyacyl-CoA dehydratase (trans-hexadec-2-enoyl-CoA) (EC 4.2.1.74, 4.2.1.134), encoded by YALI1_F15781g [YALI1F15781g].
- H+_p+1 + NADPH + trans-hexadec-2-enoyl-CoA → palmitoyl-CoA + NADP(+)_C21H28N7O17P3 in the endosomal membrane. trans-2-enoyl-CoA reductase (n-C16:0CoA) (EC 1.3.1.93), encoded by YALI1_A05116g [YALI1A05116g].
- malonyl-CoA + palmitoyl-CoA → CoA + CO2 + 3-oxooctadecanoyl-CoA in the endosomal membrane. elongase II (3-oxooctadecanoyl-CoA) (EC 2.3.1.199, 2.3.1.-), encoded by YALI1_B26350g [YALI1B26350g]. Rhea 35315, 35316; KEGG R07758; MetaNetX MNXR190458.
- H+_p+1 + 3-oxooctadecanoyl-CoA + NADPH → NADP(+)_C21H28N7O17P3 + 3-hydroxyoctadecanoyl-CoA in the endosomal membrane. B-ketoacyl-CoA reductase (3-hydroxyoctadecanoyl-CoA) (EC 1.1.1.330), encoded by COBRAProtein882 [YALI1A06453g]. Rhea 35299, 35300; KEGG R07759; MetaNetX MNXR198511.
- 3-hydroxyoctadecanoyl-CoA ⇌ H2O + trans-octadec-2-enoyl-CoA in the endosomal membrane. B-hydroxyacyl-CoA dehydratase (trans-octadec-2-enoyl-CoA) (EC 4.2.1.74, 4.2.1.134), encoded by YALI1_F15781g [YALI1F15781g]. Rhea 35347, 35348; KEGG R07760; MetaNetX MNXR198513.
- H+_p+1 + NADPH + trans-octadec-2-enoyl-CoA → stearoyl-CoA + NADP(+)_C21H28N7O17P3 in the endosomal membrane. trans-2-enoyl-CoA reductase (n-C18:0CoA) (EC 1.3.1.93), encoded by YALI1_A05116g [YALI1A05116g].
- malonyl-CoA + stearoyl-CoA → CoA + CO2 + 3-oxoicosanoyl-CoA in the endosomal membrane. elongase II or III (3-oxoicosanoyl-CoA) (EC 2.3.1.199, 2.3.1.-), encoded by YALI1_B26350g [YALI1B26350g].
- H+_p+1 + 3-oxoicosanoyl-CoA + NADPH → NADP(+)_C21H28N7O17P3 + 3-hydroxyicosanoyl-CoA in the endosomal membrane. B-ketoacyl-CoA reductase (3-hydroxyicosanoyl-CoA) (EC 1.1.1.330), encoded by COBRAProtein882 [YALI1A06453g].
- 3-hydroxyicosanoyl-CoA ⇌ H2O + trans-icos-2-enoyl-CoA in the endosomal membrane. B-hydroxyacyl-CoA dehydratase (trans-icos-2-enoyl-CoA) (EC 4.2.1.74, 4.2.1.134), encoded by YALI1_F15781g [YALI1F15781g].
- H+_p+1 + NADPH + trans-icos-2-enoyl-CoA → icosanoyl-CoA + NADP(+)_C21H28N7O17P3 in the endosomal membrane. trans-2-enoyl-CoA reductase (n-C20:0CoA) (EC 1.3.1.93), encoded by YALI1_A05116g [YALI1A05116g].
- H+_p+1 + malonyl-CoA + icosanoyl-CoA → CoA + CO2 + 3-oxodocosanoyl-CoA in the endosomal membrane. elongase II or III (3-oxodocosanoyl-CoA) (EC 2.3.1.199, 2.3.1.-), encoded by YALI1_B26350g [YALI1B26350g]. Rhea 35327, 35328; MetaNetX MNXR188750.
- H+_p+1 + 3-oxodocosanoyl-CoA + NADPH → NADP(+)_C21H28N7O17P3 + 3-hydroxydocosanoyl-CoA in the endosomal membrane. B-ketoacyl-CoA reductase (3-hydroxydocosanoyl-CoA) (EC 1.1.1.330), encoded by COBRAProtein882 [YALI1A06453g]. MetaNetX MNXR153981.
- 3-hydroxydocosanoyl-CoA ⇌ H2O + trans-docos-2-enoyl-CoA in the endosomal membrane. B-hydroxyacyl-CoA dehydratase (trans-docos-2-enoyl-CoA) (EC 4.2.1.74, 4.2.1.134), encoded by YALI1_F15781g [YALI1F15781g].
- H+_p+1 + NADPH + trans-docos-2-enoyl-CoA → docosanoyl-CoA + NADP(+)_C21H28N7O17P3 in the endosomal membrane. trans-2-enoyl-CoA reductase (n-C22:0CoA) (EC 1.3.1.93), encoded by YALI1_A05116g [YALI1A05116g]. MetaNetX MNXR156042.
- malonyl-CoA + docosanoyl-CoA → CoA + CO2 + 3-oxotetracosanoyl-CoA in the endosomal membrane. elongase II or III (3-oxotetracosanoyl-CoA) (EC 2.3.1.199, 2.3.1.-), encoded by YALI1_B26350g [YALI1B26350g]. Rhea 36507, 36508; MetaNetX MNXR146266.
- H+_p+1 + 3-oxotetracosanoyl-CoA + NADPH → NADP(+)_C21H28N7O17P3 + 3-hydroxytetracosanoyl-CoA in the endosomal membrane. B-ketoacyl-CoA reductase (3-hydroxytetracosanoyl-CoA) (EC 1.1.1.330), encoded by COBRAProtein882 [YALI1A06453g]. MetaNetX MNXR153982.
- 3-hydroxytetracosanoyl-CoA ⇌ H2O + trans-tetracos-2-enoyl-CoA in the endosomal membrane. B-hydroxyacyl-CoA dehydratase (trans-tetracos-2-enoyl-CoA) (EC 4.2.1.74, 4.2.1.134), encoded by YALI1_F15781g [YALI1F15781g].
- H+_p+1 + NADPH + trans-tetracos-2-enoyl-CoA → tetracosanoyl-CoA + NADP(+)_C21H28N7O17P3 in the endosomal membrane. trans-2-enoyl-CoA reductase (n-C24:0CoA) (EC 1.3.1.93), encoded by YALI1_A05116g [YALI1A05116g]. Rhea 39203, 39204; MetaNetX MNXR103461.
- malonyl-CoA + tetracosanoyl-CoA → CoA + CO2 + 3-oxohexacosanoyl-CoA in the endosomal membrane. elongase III (3-oxohexacosanoyl-CoA) (EC 2.3.1.199, 2.3.1.-), encoded by YALI1_B26350g [YALI1B26350g]. Rhea 36515, 36516; MetaNetX MNXR189283.
- H+_p+1 + 3-oxohexacosanoyl-CoA + NADPH → NADP(+)_C21H28N7O17P3 + (S)-3-hydroxyhexacosanoyl-CoA in the endosomal membrane. B-ketoacyl-CoA reductase ((S)-3-hydroxyhexacosanoyl-CoA) (EC 1.1.1.330), encoded by COBRAProtein882 [YALI1A06453g]. Rhea 39207, 39208; MetaNetX MNXR189285.
- (S)-3-hydroxyhexacosanoyl-CoA ⇌ H2O + trans-hexacos-2-enoyl-CoA in the endosomal membrane. B-hydroxyacyl-CoA dehydratase (trans-hexacos-2-enoyl-CoA) (EC 4.2.1.74, 4.2.1.134), encoded by YALI1_F15781g [YALI1F15781g]. MetaNetX MNXR153429.
- H+_p+1 + NADPH + trans-hexacos-2-enoyl-CoA → NADP(+)_C21H28N7O17P3 + hexacosanoyl-CoA in the endosomal membrane. trans-2-enoyl-CoA reductase (n-C26:0CoA) (EC 1.3.1.93), encoded by YALI1_A05116g [YALI1A05116g].
- oleoyl-CoA + oxygen + NADH → 2 H2O + NAD + linoleoyl-CoA in the endosomal membrane. oleoyl-CoA desaturase (n-C18:1CoA - n-C18:2CoA), ER membrane (EC 1.14.19.1), encoded by YALI1_C07638g [YALI1C07638g]. MetaNetX MNXR131588.

Genes: YALI1_E19172g, YALI1_B26350g, COBRAProtein882, YALI1_F15781g, YALI1_A05116g, YALI1_C07638g

Subsystem: Fatty acid elongation